Path2Models BMID000000142557: Alanine, aspartate and glutamate metabolism
Organism: Chlamydia psittaci WC
1 reaction and 1 gene.
The model assigns no subsystems; reactions are grouped by the KEGG pathway of their KEGG reaction, so a group may be only a fragment of its pathway. Arrows are two-way because the pipeline did not curate directions.

1. L-glutamine:D-fructose-6-phosphate isomerase (deaminating) (MNXR37162_i), EC 2.6.1.16
   L-glutamine zwitterion + beta-D-fructofuranose 6-phosphate(2-) ⇌ 2-ammonio-2-deoxy-D-glucopyranose 6-phosphate(1-) + L-glutamate  (intracellular)
   Genes: B603_0847